Pathway: Phenylalanine, tyrosine and tryptophan biosynthesis - Chlamydia trachomatis RC-L2(s)/3
KEGG pathway ctrw00400
Organism: Chlamydia trachomatis RC-L2(s)/3 (Prokaryotes > Bacteria > Chlamydiota > Chlamydia)
Derived from the reference map by orthology, which does not show that the pathway is active here.
Class: Metabolism > Amino acid metabolism

[Shikimate pathway, phosphoenolpyruvate + erythrose-4P => chorismate (module M00022, complete in this genome)]
1) Phosphoenolpyruvate + D-Erythrose 4-phosphate => 2-Dehydro-3-deoxy-D-arabino-heptonate 7-phosphate. Phosphoenolpyruvate + D-Erythrose 4-phosphate + H2O <=> 2-Dehydro-3-deoxy-D-arabino-heptonate 7-phosphate + Orthophosphate (R01826, EC 2.5.1.54). Catalysed by 3-deoxy-7-phosphoheptulonate synthase: CTRC3_02020.
2) 2-Dehydro-3-deoxy-D-arabino-heptonate 7-phosphate => 3-Dehydroquinate. 2-Dehydro-3-deoxy-D-arabino-heptonate 7-phosphate <=> 3-Dehydroquinate + Orthophosphate (R03083, EC 4.2.3.4). Catalysed by 3-dehydroquinate synthase: aroB (CTRC3_01955).
3) 3-Dehydroquinate <=> 3-Dehydroshikimate. 3-Dehydroquinate <=> 3-Dehydroshikimate + H2O (R03084, EC 4.2.1.10). Catalysed by 3-dehydroquinate dehydratase / shikimate dehydrogenase: aroDE (CTRC3_01960).
4) 3-Dehydroshikimate <=> Shikimate. Shikimate + NADP+ <=> 3-Dehydroshikimate + NADPH + H+ (R02413, EC 1.1.1.25). Catalysed by 3-dehydroquinate dehydratase / shikimate dehydrogenase: aroDE.
5) Shikimate => Shikimate 3-phosphate. ATP + Shikimate <=> ADP + Shikimate 3-phosphate (R02412, EC 2.7.1.71). Catalysed by shikimate kinase: CTRC3_01945.
6) Shikimate 3-phosphate <=> 5-O-(1-Carboxyvinyl)-3-phosphoshikimate. Phosphoenolpyruvate + Shikimate 3-phosphate <=> Orthophosphate + 5-O-(1-Carboxyvinyl)-3-phosphoshikimate (R03460, EC 2.5.1.19). Catalysed by 3-phosphoshikimate 1-carboxyvinyltransferase: CTRC3_01940.
7) 5-O-(1-Carboxyvinyl)-3-phosphoshikimate => Chorismate. 5-O-(1-Carboxyvinyl)-3-phosphoshikimate <=> Chorismate + Orthophosphate (R01714, EC 4.2.3.5). Catalysed by chorismate synthase: CTRC3_01950.

[Further reactions]
  Indoleglycerol phosphate <=> L-Tryptophan. L-Serine + Indoleglycerol phosphate <=> L-Tryptophan + D-Glyceraldehyde 3-phosphate + H2O (R02722, EC 4.2.1.20). Catalysed by tryptophan synthase alpha chain: CTRC3_00910; tryptophan synthase beta chain: CTRC3_00905.
  Phenylpyruvate <=> L-Phenylalanine. L-Phenylalanine + 2-Oxoglutarate <=> Phenylpyruvate + L-Glutamate (R00694, EC 2.6.1.1). Catalysed by aspartate aminotransferase: CTRC3_03390.
  3-(4-Hydroxyphenyl)pyruvate <=> L-Tyrosine. L-Tyrosine + 2-Oxoglutarate <=> 3-(4-Hydroxyphenyl)pyruvate + L-Glutamate (R00734, EC 2.6.1.1). Catalysed by aspartate aminotransferase: CTRC3_03390.
  Indoleglycerol phosphate <=> Indole. Indoleglycerol phosphate <=> Indole + D-Glyceraldehyde 3-phosphate (R02340, EC 4.2.1.20). Catalysed by tryptophan synthase alpha chain: CTRC3_00910; tryptophan synthase beta chain: CTRC3_00905.
  Indole => L-Tryptophan. L-Serine + Indole <=> L-Tryptophan + H2O (R00674, EC 4.2.1.20). Catalysed by tryptophan synthase alpha chain: CTRC3_00910; tryptophan synthase beta chain: CTRC3_00905.

[Modules complete in this genome]
  Shikimate pathway, phosphoenolpyruvate + erythrose-4P => chorismate (M00022)
